Pathway: Biosynthesis of nucleotide sugars - Streptomonospora nanhaiensis
KEGG pathway snah01250
Organism: Streptomonospora nanhaiensis (Prokaryotes > Bacteria > Actinomycetota > Streptomonospora)
The steps and any description are KEGG's general ones. This genome's genes are matched to them by orthology.
Class: Pathway map

## UDP-MurNAc biosynthesis, Fru-6P => UDP-MurNAc (module M00995, complete in this genome)
(1) D-Fructose 6-phosphate => D-Glucosamine 6-phosphate. L-Glutamine + D-Fructose 6-phosphate <=> L-Glutamate + D-Glucosamine 6-phosphate (R00768, EC 2.6.1.16). Catalysed by glutamine---fructose-6-phosphate transaminase (isomerizing): glmS (OUQ99_03490), OUQ99_05405.
(2) D-Glucosamine 6-phosphate => alpha-D-Glucosamine 1-phosphate. alpha-D-Glucosamine 1-phosphate <=> D-Glucosamine 6-phosphate (R02060, EC 5.4.2.10). Catalysed by phosphoglucosamine mutase: glmM (OUQ99_27445).
(3) alpha-D-Glucosamine 1-phosphate => N-Acetyl-alpha-D-glucosamine 1-phosphate. Acetyl-CoA + alpha-D-Glucosamine 1-phosphate <=> CoA + N-Acetyl-alpha-D-glucosamine 1-phosphate (R05332, EC 2.3.1.157). Catalysed by bifunctional UDP-N-acetylglucosamine pyrophosphorylase / glucosamine-1-phosphate N-acetyltransferase: glmU (OUQ99_04245).
(4) N-Acetyl-alpha-D-glucosamine 1-phosphate => UDP-N-acetyl-alpha-D-glucosamine. UTP + N-Acetyl-alpha-D-glucosamine 1-phosphate <=> Diphosphate + UDP-N-acetyl-alpha-D-glucosamine (R00416, EC 2.7.7.23). Catalysed by bifunctional UDP-N-acetylglucosamine pyrophosphorylase / glucosamine-1-phosphate N-acetyltransferase: glmU.
(5) UDP-N-acetyl-alpha-D-glucosamine => UDP-N-acetyl-3-(1-carboxyvinyl)-D-glucosamine. Phosphoenolpyruvate + UDP-N-acetyl-alpha-D-glucosamine <=> UDP-N-acetyl-3-(1-carboxyvinyl)-D-glucosamine + Orthophosphate (R00660, EC 2.5.1.7). Catalysed by UDP-N-acetylglucosamine 1-carboxyvinyltransferase: murA (OUQ99_30320).
(6) UDP-N-acetyl-3-(1-carboxyvinyl)-D-glucosamine => UDP-N-acetylmuramate. UDP-N-acetylmuramate + NAD+ <=> UDP-N-acetyl-3-(1-carboxyvinyl)-D-glucosamine + NADH + H+ (R03191, EC 1.3.1.98). Catalysed by UDP-N-acetylmuramate dehydrogenase: OUQ99_27715. Alternatively: UDP-N-acetylmuramate + NADP+ <=> UDP-N-acetyl-3-(1-carboxyvinyl)-D-glucosamine + NADPH + H+ (R03192, EC 1.3.1.98). Catalysed by UDP-N-acetylmuramate dehydrogenase: OUQ99_27715.

## GDP-Man biosynthesis, Fru-6P => GDP-Man (module M01000, complete in this genome)
(1) D-Fructose 6-phosphate <=> D-Mannose 6-phosphate. D-Mannose 6-phosphate <=> D-Fructose 6-phosphate (R00772, EC 5.3.1.8). Catalysed by mannose-6-phosphate isomerase: manA (OUQ99_07665).
(2) D-Mannose 6-phosphate <=> D-Mannose 1-phosphate (R01818, EC 5.4.2.8). Catalysed by phosphomannomutase: OUQ99_05280, OUQ99_08040; mannose-1-phosphate guanylyltransferase / phosphomannomutase: OUQ99_20210.
(3) D-Mannose 1-phosphate => GDP-mannose. GTP + D-Mannose 1-phosphate <=> Diphosphate + GDP-mannose (R00885, EC 2.7.7.13). Catalysed by mannose-1-phosphate guanylyltransferase / phosphomannomutase: OUQ99_20210.

## UDP-Gal biosynthesis, Gal => UDP-Gal (module M00554, complete in this genome)
(1) alpha-D-Galactose => alpha-D-Galactose 1-phosphate. ATP + alpha-D-Galactose <=> ADP + alpha-D-Galactose 1-phosphate (R01092, EC 2.7.1.6). Catalysed by galactokinase: OUQ99_04390, galK (OUQ99_28835).
(2) alpha-D-Galactose 1-phosphate => UDP-alpha-D-galactose. UDP-glucose + alpha-D-Galactose 1-phosphate <=> D-Glucose 1-phosphate + UDP-alpha-D-galactose (R00955, EC 2.7.7.12). Catalysed by UDPglucose--hexose-1-phosphate uridylyltransferase: galT (OUQ99_28825).

## ADP-LDmanHep biosynthesis, sedoheptulose-7P => ADP-LDmanHep (module M00064, partly present)
(1) Sedoheptulose 7-phosphate <=> D-glycero-beta-D-manno-Heptose 7-phosphate (R05645, EC 5.3.1.28). Catalysed by D-sedoheptulose 7-phosphate isomerase: OUQ99_02615.
(2) D-glycero-beta-D-manno-Heptose 7-phosphate => D-glycero-beta-D-manno-Heptose 1,7-bisphosphate. Reaction R05646. No gene is listed for this step.
(3) D-glycero-beta-D-manno-Heptose 1,7-bisphosphate => D-glycero-beta-D-manno-Heptose 1-phosphate. D-glycero-beta-D-manno-Heptose 1,7-bisphosphate + H2O <=> D-glycero-beta-D-manno-Heptose 1-phosphate + Orthophosphate (R05647, EC 3.1.3.82). Catalysed by D-glycero-D-manno-heptose 1,7-bisphosphate phosphatase: OUQ99_02665.
(4) D-glycero-beta-D-manno-Heptose 1-phosphate => ADP-D-glycero-beta-D-manno-heptose. ATP + D-glycero-beta-D-manno-Heptose 1-phosphate <=> Diphosphate + ADP-D-glycero-beta-D-manno-heptose (R05644, EC 2.7.7.70). Catalysed by D-glycero-beta-D-manno-heptose 1-phosphate adenylyltransferase: OUQ99_06830.
(5) ADP-D-glycero-beta-D-manno-heptose => ADP-L-glycero-beta-D-manno-heptose. Reaction R05176. No gene is listed for this step.

## UDP-Glc biosynthesis, Glc => UDP-Glc (module M00549, partly present)
(1) alpha-D-Glucose => alpha-D-Glucose 6-phosphate. ATP + alpha-D-Glucose <=> ADP + alpha-D-Glucose 6-phosphate (R01786, EC 2.7.1.2). Catalysed by glucokinase: OUQ99_08555, OUQ99_27440. Alternatively: Polyphosphate + alpha-D-Glucose <=> Polyphosphate + alpha-D-Glucose 6-phosphate (R02189, EC 2.7.1.63). Catalysed by polyphosphate glucokinase: OUQ99_20140.
(2) alpha-D-Glucose 6-phosphate => D-Glucose 1-phosphate. Reaction R00959. No gene is listed for this step.
(3) D-Glucose 1-phosphate => UDP-glucose. UTP + D-Glucose 1-phosphate <=> Diphosphate + UDP-glucose (R00289, EC 2.7.7.9). Catalysed by UTP--glucose-1-phosphate uridylyltransferase: galU (OUQ99_03755).

## dTDP-D-forosamine biosynthesis (module M00802, partly present)
(1) dTDP-4-oxo-6-deoxy-D-glucose => dTDP-3,4-dioxo-2,6-dideoxy-D-glucose. dTDP-4-oxo-6-deoxy-D-glucose <=> dTDP-3,4-dioxo-2,6-dideoxy-D-glucose + H2O (R05518, EC 4.2.1.159). Catalysed by dTDP-4-dehydro-6-deoxy-alpha-D-glucopyranose 2,3-dehydratase: OUQ99_30535.
(2) dTDP-3,4-dioxo-2,6-dideoxy-D-glucose => dTDP-4-oxo-2,6-dideoxy-D-glucose. dTDP-3,4-dioxo-2,6-dideoxy-D-glucose + NADPH + H+ <=> dTDP-4-oxo-2,6-dideoxy-D-glucose + NADP+ (R05526, EC 1.1.1.384). Catalysed by dTDP-3,4-didehydro-2,6-dideoxy-alpha-D-glucose 3-reductase: OUQ99_30485.
(3) dTDP-4-oxo-2,6-dideoxy-D-glucose => dTDP-4-oxo-2,3,6-trideoxy-D-glucose. dTDP-4-oxo-2,6-dideoxy-D-glucose + Reduced ferredoxin + H+ <=> dTDP-4-oxo-2,3,6-trideoxy-D-glucose + H2O + Oxidized ferredoxin (R08930, EC 4.2.1.164). Catalysed by dTDP-4-dehydro-2,6-dideoxy-D-glucose 3-dehydratase: rfbH (OUQ99_30480).
(4) dTDP-4-oxo-2,3,6-trideoxy-D-glucose => dTDP-4-amino-2,3,4,6-tetradeoxy-D-glucose. Reaction R08931. No gene is listed for this step.
(5) dTDP-4-amino-2,3,4,6-tetradeoxy-D-glucose => dTDP-D-forosamine. Reaction R08932. No gene is listed for this step.

## GDP-DDmanHep biosynthesis, sedoheptulose-7P => GDP-DDmanHep (module M01028, partly present)
(1) Sedoheptulose 7-phosphate <=> D-glycero-alpha-D-manno-Heptose 7-phosphate (R09769, EC 5.3.1.28). Catalysed by D-sedoheptulose 7-phosphate isomerase: OUQ99_02615.
(2) D-glycero-alpha-D-manno-Heptose 7-phosphate => D-glycero-alpha-D-manno-Heptose 1,7-bisphosphate. D-glycero-alpha-D-manno-Heptose 7-phosphate + ATP <=> D-glycero-alpha-D-manno-Heptose 1,7-bisphosphate + ADP (R09770, EC 2.7.1.168). Catalysed by D-glycero-alpha-D-manno-heptose-7-phosphate kinase: OUQ99_02625.
(3) D-glycero-alpha-D-manno-Heptose 1,7-bisphosphate => D-glycero-alpha-D-manno-Heptose 1-phosphate. D-glycero-alpha-D-manno-Heptose 1,7-bisphosphate + H2O <=> D-glycero-alpha-D-manno-Heptose 1-phosphate + Orthophosphate (R09771, EC 3.1.3.83). Catalysed by D-glycero-D-manno-heptose 1,7-bisphosphate phosphatase: OUQ99_02665.
(4) D-glycero-alpha-D-manno-Heptose 1-phosphate => GDP-D-glycero-alpha-D-manno-heptose. Reaction R09772. No gene is listed for this step.

## dTDP-D-desosamine biosynthesis (module M00797, partly present)
(1) dTDP-4-oxo-6-deoxy-D-glucose => dTDP-4-amino-4,6-dideoxy-D-glucose. Reaction R02773. No gene is listed for this step.
(2) dTDP-4-amino-4,6-dideoxy-D-glucose => dTDP-3-oxo-4,6-dideoxy-D-glucose. Reaction R08583. No gene is listed for this step.
(3) dTDP-3-oxo-4,6-dideoxy-D-glucose => dTDP-3-amino-3,4,6-trideoxy-D-glucose. dTDP-3-oxo-4,6-dideoxy-D-glucose + L-Glutamate <=> dTDP-3-amino-3,4,6-trideoxy-D-glucose + 2-Oxoglutarate (R06426, EC 2.6.1.106). Catalysed by dTDP-3-amino-2,3,6-trideoxy-4-keto-D-glucose/dTDP-3-amino-3,4,6-trideoxy-alpha-D-glucose/dTDP-2,6-dideoxy-D-kanosamine transaminase: OUQ99_30540.
(4) dTDP-3-amino-3,4,6-trideoxy-D-glucose => dTDP-D-desosamine. dTDP-3-amino-3,4,6-trideoxy-D-glucose + 2 S-Adenosyl-L-methionine <=> dTDP-D-desosamine + 2 S-Adenosyl-L-homocysteine (R06427, EC 2.1.1.234). Catalysed by dTDP-3-amino-3,4,6-trideoxy-alpha-D-glucopyranose N,N-dimethyltransferase: OUQ99_30640.

## dTDP-L-Rha biosynthesis, Glc-1P => dTDP-L-Rha (module M00793, partly present)
(1) D-Glucose 1-phosphate => dTDP-glucose. dTTP + D-Glucose 1-phosphate <=> Diphosphate + dTDP-glucose (R02328, EC 2.7.7.24). Catalysed by glucose-1-phosphate thymidylyltransferase: rfbA (OUQ99_30605).
(2) dTDP-glucose => dTDP-4-oxo-6-deoxy-D-glucose. dTDP-glucose <=> dTDP-4-oxo-6-deoxy-D-glucose + H2O (R06513, EC 4.2.1.46). Catalysed by dTDP-glucose 4,6-dehydratase: rfbB (OUQ99_30600).
(3) dTDP-4-oxo-6-deoxy-D-glucose => dTDP-4-dehydro-beta-L-rhamnose. Reaction R06514. No gene is listed for this step.
(4) dTDP-4-dehydro-beta-L-rhamnose => dTDP-L-rhamnose. Reaction R02777. No gene is listed for this step.

## Further reactions
dTDP-3,4-dioxo-2,6-dideoxy-D-glucose => dTDP-4-oxo-2,6-dideoxy-D-allose. dTDP-3,4-dioxo-2,6-dideoxy-D-glucose + NADPH + H+ <=> dTDP-4-oxo-2,6-dideoxy-D-allose + NADP+ (R11051, EC 1.1.1.-). Catalysed by NDP-hexose C3-ketoreductase / dTDP-4-oxo-2-deoxy-alpha-D-pentos-2-ene 2,3-reductase: OUQ99_30580.
dTDP-3,4-dioxo-2,6-dideoxy-D-glucose => dTDP-3-amino-2,3,6-trideoxy-4-keto-D-glucose. dTDP-3,4-dioxo-2,6-dideoxy-D-glucose + L-Glutamate <=> dTDP-3-amino-2,3,6-trideoxy-4-keto-D-glucose + 2-Oxoglutarate (R06631, EC 2.6.1.-). Catalysed by dTDP-3-amino-2,3,6-trideoxy-4-keto-D-glucose/dTDP-3-amino-3,4,6-trideoxy-alpha-D-glucose/dTDP-2,6-dideoxy-D-kanosamine transaminase: OUQ99_30540.
UDP-N-acetyl-alpha-D-glucosamine => UDP-N-acetyl-2-amino-2-deoxy-D-glucuronate. UDP-N-acetyl-alpha-D-glucosamine + 2 NAD+ + H2O <=> UDP-N-acetyl-2-amino-2-deoxy-D-glucuronate + 2 NADH + 2 H+ (R00421, EC 1.1.1.136). Catalysed by UDP-N-acetyl-D-glucosamine dehydrogenase: OUQ99_04815.
dTDP-3-oxo-2,6-dideoxy-D-glucose <=> dTDP-2,6-dideoxy-D-kanosamine (R08928). Catalysed by dTDP-3-amino-2,3,6-trideoxy-4-keto-D-glucose/dTDP-3-amino-3,4,6-trideoxy-alpha-D-glucose/dTDP-2,6-dideoxy-D-kanosamine transaminase: OUQ99_30540.
1,6-Anhydro-N-acetyl-beta-muramate => N-Acetylmuramic acid 6-phosphate. ATP + 1,6-Anhydro-N-acetyl-beta-muramate + H2O <=> ADP + N-Acetylmuramic acid 6-phosphate (R12755, EC 2.7.1.170). Catalysed by anhydro-N-acetylmuramic acid kinase: OUQ99_13570.
UDP-glucose => UDP-glucuronate. UDP-glucose + H2O + 2 NAD+ <=> UDP-glucuronate + 2 NADH + 2 H+ (R00286, EC 1.1.1.22). Catalysed by UDPglucose 6-dehydrogenase: OUQ99_04725.
UDP-N-acetyl-alpha-D-glucosamine <=> UDP-N-acetyl-D-mannosamine (R00420, EC 5.1.3.14). Catalysed by UDP-N-acetylglucosamine 2-epimerase (non-hydrolysing): wecB (OUQ99_04825).
UDP-glucose <=> UDP-alpha-D-galactose (R00291, EC 5.1.3.2). Catalysed by UDP-glucose 4-epimerase: OUQ99_02405, galE (OUQ99_04185), galE (OUQ99_28830).
dTDP-3-amino-2,3,6-trideoxy-4-keto-D-glucose => dTDP-3-amino-2,3,6-trideoxy-C-methyl-D-erythro-hexopyranos-4-ulose. dTDP-3-amino-2,3,6-trideoxy-4-keto-D-glucose + S-Adenosyl-L-methionine <=> dTDP-3-amino-2,3,6-trideoxy-C-methyl-D-erythro-hexopyranos-4-ulose + S-Adenosyl-L-homocysteine (R06627). Catalysed by methylation protein EvaC: OUQ99_30555.
dTDP-6-deoxy-beta-L-talose <=> dTDP-L-rhamnose (R10279, EC 5.1.3.25). Catalysed by dTDP-L-rhamnose 4-epimerase: OUQ99_12800.
alpha-D-Glucose 6-phosphate <=> D-Fructose 6-phosphate (R13199, EC 5.3.1.9). Catalysed by glucose-6-phosphate isomerase: pgi (OUQ99_11440).
D-Fructose => D-Fructose 6-phosphate. ATP + D-Fructose <=> ADP + D-Fructose 6-phosphate (R00760, EC 2.7.1.4). Catalysed by fructokinase: OUQ99_30115.

## Modules complete in this genome
UDP-Gal biosynthesis, Gal => UDP-Gal (M00554)
UDP-GlcNAc biosynthesis, prokaryotes, Fru-6P => UDP-GlcNAc (M00909)
UDP-MurNAc biosynthesis, Fru-6P => UDP-MurNAc (M00995)
GDP-Man biosynthesis, Fru-6P => GDP-Man (M01000)
